Organism: Saccharomyces cerevisiae S288C
Source: YMDB

## Reactions of these enzymes among the pathway's metabolites
1. PA(10:0/14:1(9Z)) + Hydrogen Ion + Cytidine triphosphate => Pyrophosphate + CDP-DG(10:0/14:1(9Z)); enzyme: Phosphatidate cytidylyltransferase (CDS1), Phosphatidate cytidylyltransferase, mitochondrial (TAM41)
2. CDP-DG(10:0/14:1(9Z)) + Glycerol 3-phosphate => PGP(16:0/16:0) + Hydrogen Ion + Cytidine monophosphate; enzyme: CDP-diacylglycerol--glycerol-3-phosphate 3-phosphatidyltransferase (PGS1)
3. PGP(16:0/16:0) + water => phosphate + PG(16:0/16:0); enzyme: Phosphatidylglycerophosphatase GEP4, mitochondrial (GEP4)
4. PG(16:0/16:0) + CDP-DG(18:1(9Z)/28:1(9Z)) => Cytidine monophosphate + Hydrogen Ion + CL(10:0/14:1(9Z)/18:1(9Z)/28:1(9Z)); enzyme: Cardiolipin synthase (CRD1)
5. CL(10:0/14:1(9Z)/18:1(9Z)/28:1(9Z)) => 1-MLCL(0:0/10:0/14:1(9Z)/18:1(9Z)); enzyme: Cld1p (N1P9W4)
6. 2-MLCL(10:0/14:1(9Z)/18:1(9Z)/0:0) => CL(10:0/14:1(9Z)/18:1(9Z)/28:1(9Z)); enzyme: Taz1p (N1NWI7)

## Proteins
Probable 1-acyl-sn-glycerol-3-phosphate acyltransferase (SLC1, YDL052C, P33333); Glycerol-3-phosphate O-acyltransferase 1 (GPT1, YBL011W, P32784); Glycerol-3-phosphate O-acyltransferase 2 (GPT2, YKR067W, P36148); Lysophospholipid acyltransferase (ALE1, YOR175C, Q08548); CDP-diacylglycerol--glycerol-3-phosphate 3-phosphatidyltransferase (PGS1, YCL004W, P25578); Phosphatidate cytidylyltransferase (CDS1, YBR029C, P38221); Cardiolipin synthase (CRD1, YDL142C, Q07560); Lipase 5 (TGL5, YOR081C, Q12043); Lipase 4 (TGL4, YKR089C, P36165); Phosphatidylglycerophosphatase GEP4, mitochondrial (GEP4, YHR100C, P38812); Taz1p (N1NWI7); Cld1p (N1P9W4); Mitochondrial distribution and morphology protein 35 (MDM35, YKL053C-A, O60200); Mitochondrial distribution and morphology protein 10 (MDM10, YAL010C, P18409); Maintenance of mitochondrial morphology protein 1 (MMM1, YLL006W, P41800); Mitochondrial distribution and morphology protein 34 (MDM34, YGL219C, P53083); Phosphatidate cytidylyltransferase, mitochondrial (TAM41, YGR046W, P53230); Protein UPS1, mitochondrial (UPS1, YLR193C, Q05776); Lysophosphatidic acid:oleoyl-CoA acyltransferase 1 (LOA1, YPR139C, Q06508); Mitochondrial distribution and morphology protein 12 (MDM12, YOL009C, Q92328)

## Metabolites
Coenzyme A; Glycerol 3-phosphate; Pyrophosphate; LPA(16:0/0:0); Cytidine triphosphate; Palmityl-CoA; Dihydroxyacetone phosphate; Cytidine monophosphate; NADPH; NADP; hexadec-2-enoyl-CoA; palmitoyl-CoA; hydron; water; phosphate; PA(16:0/16:1(9Z)); CL(10:0/14:1(9Z)/18:1(9Z)/28:1(9Z)); 1-MLCL(0:0/10:0/14:1(9Z)/18:1(9Z)); 2-MLCL(10:0/14:1(9Z)/18:1(9Z)/0:0); CDP-DG(10:0/14:1(9Z)); CDP-DG(18:1(9Z)/28:1(9Z)); PA(10:0/14:1(9Z)); PGP(16:0/16:0); PG(16:0/16:0); Glycerone phosphate

Pathway: Cardiolipin Biosynthesis CL(10:0/14:1(9Z)/18:1(9Z)/28:1(9Z)) (PW004666)